BiGGr 562_58147: Intracellular demand
Organism: Escherichia coli (genome 562.58147)
6 reactions.
The model file names no subsystems; reactions are grouped by the subsystem or pathway that their identifiers have in BiGG, VMH, KEGG or MetaCyc, so a group may be only a fragment of its pathway.

Boundary reactions, cytosol, leaves the system: S-adenosyl-4-methylthio-2-oxobutanoate; 5-deoxy-D-ribose; oxamate; ammonioacetaldehyde; p-cresol; (2R,4S)-2-methyltetrahydrofuran-2,3,3,4-tetrol.